Pathway: Tryptophan metabolism - Cobetia sp. D5
KEGG pathway cobd00380
Organism: Cobetia sp. D5 (Prokaryotes > Bacteria > other Gammaproteobacteria > Cobetia)
Genes are placed on KEGG's reference pathway by orthology. The organism may not use every step.
Only part of this genome's gene assignments is listed here.
Class: Metabolism > Amino acid metabolism

Reactions:
- (Indol-3-yl)acetamide => Indole-3-acetate. (Indol-3-yl)acetamide + H2O <=> Indole-3-acetate + Ammonia (R03096, EC 3.5.1.4). Catalysed by amidase: U0O11_07990.
- 2-Oxoadipate => Glutaryl-CoA. 2-Oxoadipate + CoA + NAD+ <=> Glutaryl-CoA + CO2 + NADH + H+ (R01933, EC 1.2.1.-). Catalysed by dihydrolipoyl dehydrogenase: lpdA (U0O11_02535), U0O11_05770; 2-oxoglutarate dehydrogenase E2 component (dihydrolipoamide succinyltransferase): odhB (U0O11_02530).
- Crotonoyl-CoA => (S)-3-Hydroxybutanoyl-CoA. (S)-3-Hydroxybutanoyl-CoA <=> Crotonoyl-CoA + H2O (R03026, EC 4.2.1.17). Catalysed by 3-hydroxyacyl-CoA dehydrogenase / enoyl-CoA hydratase / 3-hydroxybutyryl-CoA epimerase / enoyl-CoA isomerase: fadB (U0O11_02945).
- (S)-3-Hydroxybutanoyl-CoA => Acetoacetyl-CoA. (S)-3-Hydroxybutanoyl-CoA + NAD+ <=> Acetoacetyl-CoA + NADH + H+ (R01975, EC 1.1.1.35). Catalysed by 3-hydroxyacyl-CoA dehydrogenase / enoyl-CoA hydratase / 3-hydroxybutyryl-CoA epimerase / enoyl-CoA isomerase: fadB.
